gapfilled_cpd00087_c0 (C-CoMP-STC/GEM-mit1002): Folate biosynthesis
Organism: an organism or community that the file does not name
17 reactions and 18 genes.
The model file names no subsystems; reactions are grouped by the subsystem or pathway that their identifiers have in BiGG, VMH, KEGG or MetaCyc, so a group may be only a fragment of its pathway.

1. 5,6,7,8-tetrahydrobiopterin:NAD+ oxidoreductase, EC 1.5.1.34, 1.6.99.7
   NADH + H+ + Dihydrobiopterin <-> NAD + Tetrahydrobiopterin  (cytosol)
   Genes: 826

2. 5,6,7,8-tetrahydrobiopterin:NADP+ oxidoreductase, EC 1.5.1.34
   NADPH + H+ + Dihydrobiopterin <-> NADP + Tetrahydrobiopterin  (cytosol)
   Genes: 826

3. chorismate:L-glutamine aminotransferase, EC 2.6.1.85
   L-Glutamine + Chorismate <-> L-Glutamate + ADC  (cytosol)
   Genes: 1929 or 423

4. 7,8-dihydropteroate:L-glutamate ligase (ADP-forming), EC 6.3.2.12, 6.3.2.17
   ATP + L-Glutamate + Dihydropteroate -> ADP + Phosphate + H+ + Dihydrofolate  (cytosol)
   Genes: 2442 and 2442

5. Tetrahydrofolate:L-glutamate gamma-ligase (ADP-forming), EC 6.3.2.17
   ATP + L-Glutamate + Tetrahydrofolate -> ADP + Phosphate + H+ + THF-L-glutamate  (cytosol)
   Genes: 2442

6. 4-amino-4-deoxychorismate pyruvate-lyase, EC 4.1.3.38
   ADC -> Pyruvate + H+ + ABEE  (cytosol)
   Genes: 1667

7. 2-amino-4-hydroxy-6-hydroxymethyl-7,8-dihydropteridine-diphosphate:4-aminobenzoate 2-amino-4-hydroxydihydropteridine-6-methenyltransferase, EC 2.5.1.15
   ABEE + 2-Amino-4-hydroxy-6-hydroxymethyl-7-8-dihydropteridinediphosphate -> PPi + H+ + Dihydropteroate  (cytosol)
   Genes: 3572 or 721 or 1789

8. 2-amino-4-hydroxy-6-hydroxymethyl-7,8-dihydropteridine:4-aminobenzoate 2-amino-4-hydroxydihydropteridine-6-methenyltransferase, EC 2.5.1.15
   ABEE + 6-hydroxymethyl dihydropterin <-> H2O + Dihydropteroate  (cytosol)
   Genes: 3572 or 721 or 1789

9. GTP 8,9-hydrolase, EC 3.5.4.16
   H2O + GTP -> Formamidopyrimidine nucleoside triphosphate  (cytosol)
   Genes: 3740 or 3636

10. formamidopyrimidine nucleoside triphosphate amidohydrolase, EC 3.5.4.16
   H2O + Formamidopyrimidine nucleoside triphosphate <-> Formate + H+ + 2,5-Diaminopyrimidine nucleoside triphosphate  (cytosol)
   Genes: 3740 or 3636

11. 2,5-Diaminopyrimidine nucleoside triphosphate mutase, EC 3.5.4.16
   2,5-Diaminopyrimidine nucleoside triphosphate <-> 2,5-Diamino-6-(5'-triphosphoryl-3',4'-trihydroxy-2'-oxopentyl)- amino-4-oxopyrimidine  (cytosol)
   Genes: 3740 or 3636

12. 2-Amino-4-hydroxy-6-(erythro-1,2,3-trihydroxypropyl) dihydropteridine triphosphate hydrolase, EC 3.5.4.16
   2,5-Diamino-6-(5'-triphosphoryl-3',4'-trihydroxy-2'-oxopentyl)- amino-4-oxopyrimidine -> H2O + 7,8-Dihydroneopterin 3'-triphosphate  (cytosol)
   Genes: 3740 or 1893 or 3636

13. Dihydroneopterin triphosphate pyrophosphatase, EC 3.6.1.-, 3.6.1.67
   H2O + 7,8-Dihydroneopterin 3'-triphosphate -> PPi + 2 H+ + Dihydroneopterin phosphate  (cytosol)
   Genes: 1290

14. 2-Amino-4-hydroxy-6-(erythro-1,2,3-trihydroxypropyl) dihydropteridine triphosphate phosphohydrolase (alkaline optimum), EC 3.1.3.1
   3 H2O + 7,8-Dihydroneopterin 3'-triphosphate -> 3 Phosphate + 3 H+ + Dihydroneopterin  (cytosol)
   Genes: 2338 or 2948 or 2731 or 3489

15. 2-amino-4-hydroxy-6-(D-erythro-1,2,3-trihydroxypropyl)-7,8-dihydropteridine glycolaldehyde-lyase, EC 4.1.2.25
   Dihydroneopterin <-> Glycolaldehyde + 6-hydroxymethyl dihydropterin  (cytosol)
   Genes: 720

16. ATP:2-amino-4-hydroxy-6-hydroxymethyl-7,8-dihydropteridine 6'-pyrophosphotransferase, EC 2.7.6.3
   ATP + 6-hydroxymethyl dihydropterin -> AMP + H+ + 2-Amino-4-hydroxy-6-hydroxymethyl-7-8-dihydropteridinediphosphate  (cytosol)
   Genes: 3572 or 721

17. 7-aminomethyl-7-carbaguanine:NADP+ oxidoreductase, EC 1.7.1.13
   2 NADP + Base Q <-> 2 NADPH + 3 H+ + 7-Cyano-7-deazaguanine  (cytosol)
   Genes: 963

Genes: 3572, 721, 1789, 720, 1290, 3740, 1893, 3636, 2338, 2948, 2731, 3489, 826, 1667, 1929, 423, 2442, 963